Pyrimidine synthesis in Clostridium pasteurianum DSM 525 ATCC 6013
Subsystem of AGORA2 Clostridium pasteurianum DSM 525 ATCC 6013, a genome-scale metabolic model of Clostridium pasteurianum DSM 525 ATCC 6013, version 2.01. It holds 9 reactions and 20 genes.

- 2 ATP + L-glutamine + H2O + Bicarbonate => 2 ADP + Carbamoyl phosphate + L-glutamate + 2 H+ + phosphate in the cytosol. Carbamoyl-Phosphate Synthase (Glutamine-Hydrolysing) (EC 6.3.5.5), encoded by F502_RS05375 and F502_RS05370. Rhea 18636; KEGG R00575; MetaNetX MNXR96485.
- L-aspartate + Carbamoyl phosphate => N-Carbamoyl-L-aspartate + H+ + phosphate in the cytosol. aspartate carbamoyltransferase (EC 2.1.3.2), encoded by F502_RS05415 or F502_RS05410. Rhea 20016; KEGG R01397; MetaNetX MNXR96080.
- (S)-dihydroorotate + H2O <=> N-Carbamoyl-L-aspartate + H+ in the cytosol. Dihydroorotase (EC 3.5.2.3), encoded by F502_RS05405. Rhea 24299; KEGG R01993; MetaNetX MNXR97428.
- ATP + L-glutamine + H2O + UTP => ADP + CTP + L-glutamate + 2 H+ + phosphate in the cytosol. CTP Synthase (Glutamine) (EC 6.3.4.2), encoded by F502_RS00700. Rhea 26429; KEGG R00573; MetaNetX MNXR96945.
- (S)-dihydroorotate + Ubiquinone-8 => Orotate + Ubiquinol-8 in the cytosol. dihydoorotic acid dehydrogenase (quinone8) (EC 1.3.5.2), encoded by (F502_RS05395 or F502_RS06220) and (F502_RS01060 or F502_RS05390). MetaNetX MNXR68704.
- Orotate + 5-Phospho-alpha-D-ribose 1-diphosphate => Orotidine 5-phosphate + Diphosphate in the cytosol. Orotidine-5-phosphate pyrophosphate phosphoribosyltransferase (EC 2.4.2.10), encoded by F502_RS05385. MetaNetX MNXR69599.
- H+ + Orotidine 5-phosphate => CO2 + UMP in the cytosol. Orotidine-5-Phosphate Decarboxylase (EC 4.1.1.23), encoded by F502_RS05400. Rhea 11599; KEGG R00965; MetaNetX MNXR102190.
- (S)-dihydroorotate + Menaquinone 8 => Menaquinol 8 + Orotate in the cytosol. dihydroorotic acid (menaquinone-8) (EC 1.3.5.2), encoded by (F502_RS05395 or F502_RS06220) and (F502_RS05390 or F502_RS01060). MetaNetX MNXR26702.
- alpha-D-Ribose 5-phosphate + uracil <=> H2O + Pseudouridine 5-phosphate in the cytosol. yUMP synthetase (EC 4.2.1.70), encoded by (F502_RS04570 and (F502_RS19000 or F502_RS02860)) or (F502_RS16270 and unknown gene and F502_RS13215 and (F502_RS08215 or F502_RS03120) and unknown gene and F502_RS08580). MetaNetX MNXR70083.